One subsystem of Path2Models BMID000000141654, a genome-scale metabolic model of Bacteroides helcogenes (strain ATCC 35417 / DSM 20613 / JCM 6297 / P 36-108): 32 reactions and 42 genes.
The model assigns no subsystems; reactions are grouped by the KEGG pathway of their KEGG reaction, so a group may be only a fragment of its pathway. Arrows are two-way because the pipeline did not curate directions.

reaction | equation | compartment | EC | gene rule | PMID
Hydroxymethylbilane hydro-lyase(cyclizing) | H2O + uroporphyrinogen III(8-) ⇌ preuroporphyrinogen(8-) | intracellular | 4.2.1.75 | Bache_0760 or Bache_2772 | -
S-adenosyl-L-methionine:cobalt-factor-II C20-methyltransferase | H(+) + S-adenosyl-L-homocysteine + cobalt-factor III ⇌ S-adenosyl-L-methionine + cobalt-sirohydrochlorin | intracellular | 2.1.1.151 | Bache_2204 | -
coproporphyrinogen-III:S-adenosyl-L-methionine oxidoreductase(decarboxylating) | 2 CO(2) + 2 5'-deoxyadenosine + protoporphyrinogen(2-) + 2 L-methionine zwitterion ⇌ 2 S-adenosyl-L-methionine + coproporphyrinogen III(4-) | intracellular | 1.3.99.22 | Bache_0027 or Bache_2770 or MetaCyc_GHID_27_MONOMER or MetaCyc_GHID_2843_MONOMER | -
S-adenosyl-L-methionine:precorrin-4 C20-methyltransferase | H(+) + precorrin-3A(7-) + S-adenosyl-L-homocysteine ⇌ S-adenosyl-L-methionine + dihydrosirohydrochlorin | intracellular | 2.1.1.130 | Bache_2204 | -
S-Adenosyl-L-methionine:1-precorrin-6Y C5,15-methyltransferase (C-12-decarboxylating) | 2 H(+) + CO(2) + precorrin-8X(7-) + 2 S-adenosyl-L-homocysteine ⇌ 2 S-adenosyl-L-methionine + precorrin-6B | intracellular | 2.1.1.132 | Bache_2215 or MetaCyc_GHID_2270_MONOMER | -
S-adenosyl-L-methionine:cobalt-precorrin-5B (C1)-methyltransferase | 2 H(+) + S-adenosyl-L-homocysteine + cobalt-precorrin-6A ⇌ S-adenosyl-L-methionine + Cobalt-precorrin 5B | intracellular | 2.1.1.195 | Bache_2213 | -
S-adenosyl-L-methionine:precorrin-4 C11 methyltransferase | H(+) + precorrin-5(8-) + S-adenosyl-L-homocysteine ⇌ precorrin-4(8-) + S-adenosyl-L-methionine | intracellular | 2.1.1.133 | MetaCyc_GHID_2269_MONOMER | -
Coproporphyrinogen:oxygen oxidoreductase(decarboxylating) | 2 H(+) + dioxygen + coproporphyrinogen III(4-) ⇌ 2 CO(2) + 2 H2O + protoporphyrinogen(2-) | intracellular | 1.3.3.3 | Bache_0027 or Bache_2770 | -
L-threonine-O-3-phosphate carboxy-lyase | H(+) + O-phosphonato-L-threonine(2-) ⇌ CO(2) + (R)-1-ammoniopropan-2-yl phosphate(1-) | intracellular | 4.1.1.81 | Bache_2255 or MetaCyc_GHID_2310_MONOMER | -
adenosylcobyric acid:(R)-1-aminopropan-2-yl phosphate ligase | H(+) + ADP + adenosylcobinamide phosphate(1-) + phosphate ⇌ (R)-1-ammoniopropan-2-yl phosphate(1-) + ATP + adenosylcobyrate | intracellular | 6.3.1.10 | Bache_2256 or MetaCyc_GHID_2311_MONOMER | -
R05225 | 4 H(+) + 4 ADP + adenosylcobyrate + 4 L-glutamate + 4 phosphate ⇌ adenosylcob(III)yrinate a,c-diamide + 4 H2O + 4 ATP + 4 L-glutamine zwitterion | intracellular | 6.3.5.10 | Bache_2254 or MetaCyc_GHID_2309_MONOMER | -
R05224 | 2 H2O + 2 ATP + 2 L-glutamine zwitterion + hydrogenobyrinate ⇌ 2 H(+) + 2 ADP + 2 L-glutamate + 2 phosphate + hydrogenobyrinate a,c-diamide | intracellular | 6.3.5.9 | Bache_2233 or MetaCyc_GHID_2288_MONOMER | -
L-glutamate:tRNA(Glu) ligase (AMP-forming) | ATP + L-glutamate + tRNA(Glu) ⇌ diphosphate(3-) + AMP + L-glutamyl-tRNA(Glu) | intracellular | 6.1.1.17, 6.1.1.24 | Bache_1034 or MetaCyc_GHID_1060_MONOMER | -
R05222 | H(+) + GTP + adenosylcobinamide phosphate(1-) ⇌ diphosphate(3-) + adenosylcobinamide-GDP | intracellular | 2.7.7.62 | Bache_2262 or MetaCyc_GHID_2317_MONOMER | -
R05223 | H(+) + GMP(3-) + adenosylcobalamin ⇌ adenosylcobinamide-GDP + alpha-ribazole | intracellular | 2.7.8.26 | Bache_2260 or MetaCyc_GHID_2315_MONOMER | -
R04594 | alpha-ribazole + phosphate ⇌ alpha-ribazole 5'-phosphate(2-) + H2O | intracellular | 3.1.3.73 | Bache_2259 or MetaCyc_GHID_2314_MONOMER | -
Nicotinate-nucleotide:dimethylbenzimidazole phospho-D-ribosyltransferase | H(+) + alpha-ribazole 5'-phosphate(2-) + nicotinate ⇌ 5,6-dimethylbenzimidazole + nicotinate beta-D-ribonucleotide | intracellular | 2.4.2.21 | Bache_2261 or MetaCyc_GHID_2316_MONOMER | -
cobyrinate:L-glutamine amido-ligase (ADP-forming) | 2 H(+) + 2 ADP + 2 L-glutamate + 2 phosphate + cob(II)yrinic acid a,c diamide(4-) ⇌ cob(II)yrinate(6-) + 2 H2O + 2 ATP + 2 L-glutamine zwitterion | intracellular | 6.3.5.11 | Bache_2233 | -
hydrogenobyrinic-acid-a,c-diamide:cobalt cobalt-ligase (ADP-forming) | H2O + ATP + Co(2+) + hydrogenobyrinate a,c-diamide ⇌ 3 H(+) + ADP + phosphate + cob(II)yrinic acid a,c diamide(4-) | intracellular | 6.6.1.2 | Bache_3229 or MetaCyc_GHID_3310_MONOMER | -
adenosylcobyric acid:(R)-1-aminopropan-2-ol ligase (ADP-forming) | H(+) + adenosylcobinamide + ADP + phosphate ⇌ (2R)-2-hydroxypropylammonium + ATP + adenosylcobyrate | intracellular | 6.3.1.10 | Bache_2256 | -
adenosylcobinamide amidohydrolase | H2O + adenosylcobinamide ⇌ (2R)-2-hydroxypropylammonium + adenosylcobyrate | intracellular | 3.5.1.90 | Bache_2256 | -
Uroporphyrinogen-III carboxy-lyase | 4 H(+) + uroporphyrinogen III(8-) ⇌ 4 CO(2) + coproporphyrinogen III(4-) | intracellular | 4.1.1.37 | - | -
protoporphyrinogen-IX:oxygen oxidoreductase | 3 hydrogen peroxide + Protoporphyrin ⇌ protoporphyrinogen(2-) + 3 dioxygen | intracellular | 1.3.3.4 | Bache_2771 or MetaCyc_GHID_2844_MONOMER | -
Fe(II):oxygen oxidoreductase | 4 H(+) + 4 Fe(2+) + dioxygen ⇌ 4 Fe(3+) + 2 H2O | intracellular | 1.16.3.1 | Bache_1880 or MetaCyc_GHID_1929_MONOMER | -
protoporphyrinogen IX:menaquinone oxidoreductase | Protoporphyrin + 3 Menaquinol ⇌ protoporphyrinogen(2-) + 3 Menaquinone | intracellular | 1.3.5.3 | Bache_2771 | -
sirohydrochlorin cobalt-lyase | H(+) + cobalt-sirohydrochlorin ⇌ Co(2+) + sirohydrochlorin | intracellular | 4.99.1.3 | Bache_2221 or Bache_2225 or MetaCyc_GHID_2280_MONOMER or MetaCyc_GHID_2276_MONOMER | -
protoheme ferro-lyase (protoporphyrin-forming) | 2 H(+) + heme b ⇌ Fe(2+) + Protoporphyrin | intracellular | 4.99.1.1 | - | -
ATP:cob(I)alamin Co-beta-adenosyltransferase | H(+) + ATP + cob(I)alamin ⇌ triphosphate(4-) + adenosylcobalamin | intracellular | 2.5.1.17 | MetaCyc_GHID_1042_MONOMER or MetaCyc_GHID_2305_MONOMER | -
ATP:cobinamide Cobeta-adenosyltransferase | H(+) + cob(I)inamide + ATP ⇌ triphosphate(4-) + adenosylcobinamide | intracellular | 2.5.1.17 | MetaCyc_GHID_1042_MONOMER or MetaCyc_GHID_2305_MONOMER | -
R05221 | H(+) + ADP + adenosylcobinamide phosphate(1-) ⇌ ATP + adenosylcobinamide | intracellular | 2.7.1.156 | Bache_2262 | -
R06558 | H(+) + GTP + adenosylcobinamide ⇌ H(+) + GDP(2-) + adenosylcobinamide phosphate(1-) | intracellular | 2.7.1.156 | Bache_2262 | -
Precorrin 8X 11,12-methylmutase | H(+) + precorrin-8X(7-) ⇌ hydrogenobyrinate | intracellular | 5.4.1.2 | MetaCyc_GHID_2271_MONOMER | -

Genes: Bache_0027, Bache_2770, MetaCyc_GHID_27_MONOMER, MetaCyc_GHID_2843_MONOMER, Bache_1880, MetaCyc_GHID_1929_MONOMER, Bache_2771, MetaCyc_GHID_2844_MONOMER, Bache_0760, Bache_2772, Bache_1034, MetaCyc_GHID_1060_MONOMER, Bache_2221, Bache_2225, MetaCyc_GHID_2280_MONOMER, MetaCyc_GHID_2276_MONOMER, Bache_2204, Bache_2233, MetaCyc_GHID_2288_MONOMER, Bache_3229, MetaCyc_GHID_3310_MONOMER, Bache_2254, MetaCyc_GHID_2309_MONOMER, Bache_2262, MetaCyc_GHID_2317_MONOMER, Bache_2255, MetaCyc_GHID_2310_MONOMER, Bache_2260, MetaCyc_GHID_2315_MONOMER, Bache_2259, MetaCyc_GHID_2314_MONOMER, Bache_2261, MetaCyc_GHID_2316_MONOMER, Bache_2256, MetaCyc_GHID_2311_MONOMER, Bache_2215, MetaCyc_GHID_2270_MONOMER, Bache_2213, MetaCyc_GHID_1042_MONOMER, MetaCyc_GHID_2305_MONOMER, MetaCyc_GHID_2269_MONOMER, MetaCyc_GHID_2271_MONOMER

Subsystem: Porphyrin and chlorophyll metabolism